Pentose phosphate pathway in Bordetella pertussis
Subsystem of 520.1019 (emmamglass/ProbioticsAndWomensHealth), a genome-scale metabolic model of Bordetella pertussis. It holds 19 reactions and 20 genes.
The model file names no subsystems; reactions are grouped by the subsystem or pathway that their identifiers have in BiGG, VMH, KEGG or MetaCyc, so a group may be only a fragment of its pathway.
The model names genes by KEGG entries, such as tid:Thein_0176. These are probably homologs, not this organism's own genes.

- deoxyribose-5-phosphate <=> Acetaldehyde + Glyceraldehyde3-phosphate in the cytosol. 2-Deoxy-D-Ribose-5-Phosphate Acetaldehyde-Lyase (D-Glyceraldehyde-3-Phosphate-Forming) (EC 4.1.2.4), encoded by tid:Thein_0176.
- Sedoheptulose7-phosphate + Glyceraldehyde3-phosphate <=> D-Erythrose4-phosphate + D-fructose-6-phosphate in the cytosol. Transaldolase (EC 2.2.1.2), encoded by bpar:BN117_3423.
- D-Xylulose5-phosphate + D-Erythrose4-phosphate <=> Glyceraldehyde3-phosphate + 6-O-phosphonato-beta-D-fructofuranose in the cytosol. D-Fructose 6-phosphate:D-glyceraldehyde-3-phosphate glycolaldehyde transferase (EC 2.2.1.1), encoded by apv:Apar_0129 or bpe:BP0999.
- D-Xylulose5-phosphate + alpha-D-Ribose 5-phosphate <=> Glyceraldehyde3-phosphate + Sedoheptulose7-phosphate in the cytosol. Transketolase (EC 2.2.1.1), encoded by apv:Apar_0129 or bpe:BP0999.
- 2-Keto-3-deoxy-6-phosphogluconate <=> Pyruvate + Glyceraldehyde3-phosphate in the cytosol. 2-Dehydro-3-Deoxy-D-Gluconate-6-Phosphate D-Glyceraldehyde-3-Phosphate-Lyase (EC 4.1.2.-, 4.1.2.14), encoded by hal:VNG_0444G.
- 2-keto-3-deoxygluconate <=> Pyruvate + D-Glyceraldehyde in the cytosol. 2-dehydro-3-deoxy-D-gluconate D-glyceraldehyde-lyase (pyruvate-forming) (EC 4.1.2.-, 4.1.2.51), encoded by hal:VNG_0444G.
- D-arabino-6-Phospho-hex-3-ulose <=> 6-O-phosphonato-beta-D-fructofuranose in the cytosol. D-Arabino-Hex-3-Ulose-6-Phosphate Isomerase (EC 5.3.1.27), encoded by src:M271_24320.
- GLCN + ATP <=> 6-Phospho-D-gluconate + ADP + H+ in the cytosol. Gluconokinase (EC 2.7.1.12), encoded by psj:PSJM300_09350 or plul:FOB45_07860.
- NADP + 6-Phospho-D-gluconate <=> NADPH + CO2 + D-Ribulose5-phosphate in the cytosol. Phosphogluconate Dehydrogenase (Decarboxylating) (EC 1.1.1.351, 1.1.1.44), encoded by snu:SPNA45_01674.
- Formaldehyde + D-Ribulose5-phosphate <=> D-arabino-6-Phospho-hex-3-ulose in the cytosol. D-Arabino-Hex-3-Ulose-6-Phosphate Formaldehyde-Lyase (D-Ribulose-5-Phosphate-Forming) (EC 4.1.2.43), encoded by src:M271_24320.
- ribose-5-phosphate <=> D-Ribulose5-phosphate in the cytosol. 5-phosphoribose isomerase (EC 5.3.1.6), encoded by pcay:FRD00_24375 or bpe:BP2339.
- D-Ribulose5-phosphate <=> D-Xylulose5-phosphate in the cytosol. Erythrose-4-Phosphate Epimerase (EC 5.1.3.1), encoded by bpe:BP3266.
- ATP + Glycerate <=> ADP + H+ + 2-Phospho-D-glycerate in the cytosol. ATP:(R)-glycerate 2-phosphotransferase (EC 2.7.1.-, 2.7.1.165, 2.7.1.31), encoded by bpe:BP3332 or tni:TVNIR_3182.
- ATP + 2-keto-3-deoxygluconate <=> 2-Dehydro-3-deoxy-D-galactonate 6-phosphate + ADP + H+ in the cytosol. ATP:2-dehydro-3-deoxy-D-gluconate 6-phosphotransferase (EC 2.7.1.45), encoded by llp:GH975_03455.
- D-Ribose + ATP <=> ADP + H+ + ribose-5-phosphate in the cytosol. Ribokinase (EC 2.7.1.15), encoded by pvg:CRN77_11395.
- ATP + ribose-5-phosphate <=> AMP + H+ + PRPP in the cytosol. 5-phosphoribose pyrophosphorylase (EC 2.7.6.1), encoded by bpe:BP3125.
- ADP + H+ + deoxyribose-5-phosphate <=> Thyminose + ATP in the cytosol. Deoxyribokinase (EC 2.7.1.15), encoded by pvg:CRN77_11395.
- Ribose 1-phosphate <=> alpha-D-Ribose 5-phosphate in the cytosol. Phosphoglucomutase (EC 5.4.2.2, 5.4.2.7), encoded by salx:SALLE_v1c03860 or bpe:BP3141.
- Q + ALPHA-D-GLUCOSE <=> Gluconolactone + QH2 in the cytosol. D-glucose:ubiquinone oxidoreductase (EC 1.1.5.2), encoded by hma:pNG7073.